AGORA2 Streptococcus mutans R221: Reactions with no subsystem
Organism: Streptococcus mutans R221
12 reactions and 14 genes.

reaction | equation | compartment | EC | gene rule | PMID
ATP synthase (four protons for one ATP) | ADP [cytosol] + 4 H+ [extracellular space] + phosphate [cytosol] => ATP [cytosol] + H2O [cytosol] + 3 H+ [cytosol] | several | 3.6.3.14 | SMU107_RS08230 and unknown gene and SMU107_RS08235 and unknown genes and SMU107_RS08220 and (I6L88_RS02085 or SMU107_RS08240) and SMU107_RS08225 and unknown gene | -
cytochrome oxidase bd (ubiquinol-8: 2 protons) | 2 H+ [cytosol] + 0.5 O2 [cytosol] + Ubiquinol-8 [cytosol] => H2O [cytosol] + 2 H+ [extracellular space] + Ubiquinone-8 [cytosol] | several | 1.10.3.14 | SMU107_RS05845 and unknown genes and SMU107_RS05840 and unknown genes | -
Fe2 NAD oxidoreductase | 2 Fe2+ + H+ + NAD+ <=> 2 Fe3+ + NADH | cytosol | - | SMU107_RS04330 | -
bio1 | 0.0079397 10-Formyltetrahydrofolate + 0.0079397 2-Demethylmenaquinone 8 + 0.0079397 5-Methyltetrahydrofolate + 0.0079397 acyl carrier protein + 0.0018061 Peptidoglycan polymer (n subunits) + 0.0079397 Adenosylcobalamin + 0.0018061 Anteisoheptadecanoyllipoteichoic acid (n=24), linked, unsubstituted + 0.0018061 Anteisoheptadecanoyllipoteichoic acid (n=24), linked, N-acetyl-D-glucosamine + 0.0018061 Anteisoheptadecanoyllipoteichoic acid (n=24), linked, D-alanine substituted + 0.0018061 Anteisoheptadecanoyllipoteichoic acid (n=24), linked, glucose substituted + 0.26756 L-alanine + 0.0079397 S-Adenosyl-L-methionine + 0.1934 L-arginine + 0.14833 L-asparagine + 0.14833 L-aspartate + 41.2914 ATP + 0.0079397 calcium(2+) + 0.0079397 Chloride + 0.0085871 cardiolipin (tetraoctadecanoyl, n-C18:0) + 0.0085871 cardiolipin (14-methyl-hexadecanoyl, anteiso-C17) + 0.0085871 cardiolipin (15-methyl-hexadecanoyl, iso-C17) + 0.0079397 CoA + 0.0079397 Co2+ + 0.026124 CTP + 0.0079397 Cu2+ + 0.056954 L-cysteine + 0.016986 dATP + 0.0098908 dCTP + 0.0098908 dGTP + DNA replication + 0.016986 dTTP + 0.0079397 FAD + 0.0079397 Fe2+ + 0.0079397 Fe3+ + 0.261 L-glutamine + 0.261 L-glutamate + 0.40933 Glycine + 0.0018061 glycerol teichoic acid (n=45), linked, unsubstituted + 0.0018061 glycerol teichoic acid (n=45), linked, D-ala substituted + 0.0018061 glycerol teichoic acid (n=45), linked, glucose substituted + 0.0079397 Reduced glutathione + 0.042403 GTP + 41.257 H+ + 0.081948 L-histidine + 0.0018061 Isoheptadecanoyllipoteichoic acid (n=24), linked, unsubstituted + 0.0018061 Isoheptadecanoyllipoteichoic acid (n=24), linked, N-acetyl-D-glucosamine + 0.0018061 Isoheptadecanoyllipoteichoic acid (n=24), linked, D-alanine substituted + 0.0018061 Isoheptadecanoyllipoteichoic acid (n=24), linked, glucose substituted + 0.27043 L-isoleucine + 0.0079397 potassium + 0.34746 L-leucine + 0.3237 L-lysine + 0.1135 L-methionine + 0.0079397 magnesium + 0.0079397 Mn2+ + 0.0079397 Menaquinone 8 + 0.0079397 NAD+ + 0.0079397 NADP+ + 0.0085871 phosphatidylethanolamine (dioctadecanoyl, n-C18:0) + 0.0085871 Phosphatidylethanolamine (14-methyl-hexadecanoyl, anteiso-C17) + 0.0085871 Phosphatidylethanolamine (15-methyl-hexadecanoyl, iso-C17) + 0.0085871 Phosphatidylglycerol (dioctadecanoyl, n-C18:0) + 0.0085871 Phosphatidylglycerol (14-methyl-hexadecanoyl, anteiso-C17) + 0.0085871 Phosphatidylglycerol (15-methyl-hexadecanoyl, iso-C17) + 0.17619 L-phenylalanine + 0.0079397 Protoheme + 0.16103 L-proline + Protein biosynthesis + 0.0079397 Putrescine + 0.0079397 Pyridoxal 5-phosphate + 0.0079397 Ubiquinone-8 + 0.0079397 Riboflavin + RNA transcription + 0.21675 L-serine + 0.0079397 Siroheme + 0.0079397 sulfate + 0.0079397 Spermidine + 0.0018061 Stearoyllipoteichoic acid (n=24), linked, unsubstituted + 0.0018061 Stearoyllipoteichoic acid (n=24), linked, N-acetyl-D-glucosamine + 0.0018061 Stearoyllipoteichoic acid (n=24), linked, D-alanine substituted + 0.0018061 Stearoyllipoteichoic acid (n=24), linked, glucose substituted + 0.0018061 minor teichoic acid (acetylgalactosamine glucose phosphate, n=30) + 0.0079397 5,6,7,8-Tetrahydrofolate + 0.0079397 Thiamine diphosphate + 0.18684 L-threonine + 0.054496 L-tryptophan + 0.11104 L-tyrosine + 0.0018061 Undecaprenyl diphosphate + 0.028225 UTP + 0.30772 L-valine + 0.0079397 Zinc => 0.0072242 Peptidoglycan polymer (n-1 subunits) + 41.257 ADP + 0.0079397 apoprotein + Produced biomass + 0.0079397 Cobinamide + 0.0079397 5,6-Dimethylbenzimidazole + 45.354 H2O + 41.2491 phosphate + 0.1849 Diphosphate | cytosol | - | - | -
flavin reductase (NAD) | H+ + NADH + Riboflavin => NAD+ + Reduced riboflavin | cytosol | 1.5.1.36, 1.5.1.41 | SMU107_RS07275 | -
ferredoxin oxidoreductase | Reduced ferredoxin + NADP+ <=> Oxidized ferredoxin + H+ + NADPH | cytosol | 1.18.1.2 | WP_002268720.1 | -
NADH dehydrogenase (menaquinone-8 & 0 protons) | H+ + Menaquinone 8 + NADH => Menaquinol 8 + NAD+ | cytosol | 1.6.5.3 | I6L88_RS06350 or WP_019805715.1 | -
NADH dehydrogenase (ubiquinone-8 ) | H+ + NADH + Ubiquinone-8 => NAD+ + Ubiquinol-8 | cytosol | 1.6.5.3 | I6L88_RS06350 or WP_019805715.1 | -
NADH dehydrogenase (ubiquinone-8 & 3.5 protons) | 4.5 H+ [cytosol] + NADH [cytosol] + Ubiquinone-8 [cytosol] => 3.5 H+ [extracellular space] + NAD+ [cytosol] + Ubiquinol-8 [cytosol] | several | 1.6.5.3 | WP_002268749.1 | -
NADH dehydrogenase (menaquinone-8 & 2 protons) | 3 H+ [cytosol] + Menaquinone 8 [cytosol] + NADH [cytosol] => 2 H+ [extracellular space] + Menaquinol 8 [cytosol] + NAD+ [cytosol] | several | 1.6.5.3 | WP_002268749.1 | -
NADH dehydrogenase (demethylmenaquinone-8 & 2.8 protons) | 2-Demethylmenaquinone 8 [cytosol] + 3.8 H+ [cytosol] + NADH [cytosol] => 2-Demethylmenaquinol 8 [cytosol] + 2.8 H+ [extracellular space] + NAD+ [cytosol] | several | 1.6.5.3 | WP_002268749.1 | -
NADH dehydrogenase (demethylmenaquinone-8 & 0 protons) | 2-Demethylmenaquinone 8 + H+ + NADH => 2-Demethylmenaquinol 8 + NAD+ | cytosol | 1.6.5.3 | WP_019805715.1 or I6L88_RS06350 | -